One subsystem of 170187.11 (emmamglass/PATHGENN), a genome-scale metabolic model of Streptococcus pneumoniae TIGR4: 4 reactions and 10 genes.
The model file names no subsystems; reactions are grouped by the subsystem or pathway that their identifiers have in BiGG, VMH, KEGG or MetaCyc, so a group may be only a fragment of its pathway.
Gene identifiers with a prefix, such as spn:SP_0648, appear to be sequence matches in KEGG and can belong to other species.

reaction | equation | compartment | EC | gene rule | PMID
R06099 | LacCer + H2O <=> alpha-D-Galactose + Glucocerebroside | cytosol | 3.2.1.23 | spn:SP_0648 or alus:STSP2_02529 or stv:V470_03170 | -
Digalactosylceramide galactohydrolase | Digalactosylceramide + H2O <=> Cerebroside + beta D-Galactose | cytosol | 3.2.1.22 | spn:SP_1898 | -
Acylneuraminyl hydrolase | Cerebroside + 5-acetamido-3,5-dideoxy-D-glycero-beta-D-galacto-non-2-ulopyranosonate <=> GM4 + H2O | cytosol | 3.2.1.18 | spn:SP_1687 or spx:SPG_1600 or smb:smi_0601 or spn:SP_1326 or spd:SPD_1504 | -
Sulfatide sulfohydrolase | Sulfatide + H2O <=> Sulfate + H+ + Cerebroside | cytosol | 3.1.6.1, 3.1.6.8 | vir:X953_15095 | -

Genes: spn:SP_0648, alus:STSP2_02529, stv:V470_03170, spn:SP_1898, spn:SP_1687, spx:SPG_1600, smb:smi_0601, spn:SP_1326, spd:SPD_1504, vir:X953_15095

Subsystem: Sphingolipid metabolism